Pathway: Xylene degradation - Brucella abortus A13334
KEGG pathway baa00622
Organism: Brucella abortus A13334 (Prokaryotes > Bacteria > Alphaproteobacteria > Brucella)
Derived from the reference map by orthology, which does not show that the pathway is active here.
Class: Metabolism > Xenobiotics biodegradation and metabolism

Reactions
* 4-Methylcatechol => 2-Hydroxy-5-methyl-cis,cis-muconic semialdehyde. 4-Methylcatechol + Oxygen <=> 2-Hydroxy-5-methyl-cis,cis-muconic semialdehyde (R05295, EC 1.13.11.2). Catalysed by catechol 2,3-dioxygenase: BAA13334_I02613.
* 2,3-Dihydroxytoluene => 2-Hydroxy-6-keto-2,4-heptadienoate. 2,3-Dihydroxytoluene + Oxygen <=> 2-Hydroxy-6-keto-2,4-heptadienoate (R04089, EC 1.13.11.2). Catalysed by catechol 2,3-dioxygenase: BAA13334_I02613.
